Lactobacillus plantarum strain O2T60C (Tjmoutinho/Lactobacillus): superpathway of chorismate metabolism
Organism: Lactiplantibacillus plantarum
3 reactions and 2 genes.
The model file names no subsystems; reactions are grouped by the subsystem or pathway that their identifiers have in BiGG, VMH, KEGG or MetaCyc, so a group may be only a fragment of its pathway.

- H2O + GTP -> Formate + H+ + 7,8-Dihydroneopterin 3'-triphosphate in the cytosol. GTP 7,8-8,9-dihydrolase (EC 3.5.4.16), encoded by 1590_._479_._peg_._2068 or 1590_._479_._peg_._207.
- 1-4-Dihydroxy-2-naphthoate + Farnesylfarnesylgeraniol -> CO2 + PPi + 2-Demethylmenaquinol 8 in the cytosol. 1,4-dihydroxy-2-naphthoate octaprenyltransferase (EC 2.5.1.74), no gene assigned.
- S-Adenosyl-L-methionine + 2-Demethylmenaquinol 8 -> S-Adenosyl-homocysteine + H+ + Menaquinol 8 in the cytosol. S-adenosylmethione:2-demthylmenaquinole methyltransferase (menaquinone 8) (EC 2.1.1.163), no gene assigned.